Folate Metabolism in Leuconostoc pseudomesenteroides PS12
Subsystem of EMBL GEMs Leuconostoc pseudomesenteroides PS12, a genome-scale metabolic model of Leuconostoc pseudomesenteroides PS12. It holds 10 reactions and 5 genes.
The model file names no subsystems; reactions are grouped by the subsystem or pathway that their identifiers have in BiGG, VMH, KEGG or MetaCyc, so a group may be only a fragment of its pathway.

1. Dihydrofolate reductase
   7,8-Dihydrofolate + NADP+ <=> NADPH + Folate  (cytosol)
   Genes: WP_004913075.1

2. Formate-tetrahydrofolate ligase, EC 6.3.4.3
   ATP + Formate + 5,6,7,8-Tetrahydrofolate => 10-Formyltetrahydrofolate + ADP + Phosphate  (cytosol)
   Genes: WP_004910198.1 or WP_004916014.1

3. Methenyltetrahydrofolate cyclohydrolase, EC 3.5.4.9
   H2O + 5,10-Methenyltetrahydrofolate <=> 10-Formyltetrahydrofolate + H+  (cytosol)
   Genes: WP_004910198.1 or WP_004916014.1

4. Glycolaldehyde dehydrogenase, EC 1.2.1.21
   Glycolaldehyde + H2O + NAD+ => Glycolate + 2 H+ + NADH  (cytosol)

5. Methylenetetrahydrofolate dehydrogenase (NADP), EC 1.5.1.5
   5,10-Methylenetetrahydrofolate + NADP+ <=> 5,10-Methenyltetrahydrofolate + NADPH  (cytosol)
   Genes: WP_004910198.1

6. Tetrahydrofolate aminomethyltransferase, EC 2.1.2.10
   H2O + 5,10-Methenyltetrahydrofolate => 5-Formyltetrahydrofolate + H+  (cytosol)
   Genes: WP_004913157.1

7. Aminomethyltransferase, EC 2.1.2.10
   5-Formyltetrahydrofolate + H+ => H2O + 5,10-Methenyltetrahydrofolate  (cytosol)
   Genes: WP_004913159.1

8. 5 formethyltetrahydrofolate cyclo ligase, EC 6.3.3.2
   5-Formyltetrahydrofolate + ATP => ADP + 5,10-Methenyltetrahydrofolate + Phosphate  (cytosol)
   Genes: WP_004913159.1

9. Methylenetetrahydrofolate dehydrogenase  NAD, EC 1.5.1.15
   5,10-Methylenetetrahydrofolate + NAD+ => 5,10-Methenyltetrahydrofolate + NADH  (cytosol)
   Genes: WP_004910198.1

10. 5 10 methylenetetrahydrofolatereductase  NADPH, EC 1.5.1.20
   2 H+ + 5,10-Methylenetetrahydrofolate + NADPH => 5-Methyltetrahydrofolate + NADP+  (cytosol)